One subsystem of ecModel (SysBioChalmers/EnzymeConstrained_humanModels), a genome-scale metabolic model of Homo sapiens: 3102 reactions and 323 genes (part 11 of 13).

reaction | equation | compartment | EC | gene rule | PMID
(reversible) | (9Z,12Z,15Z,18Z,21Z)-tetracosapentaenoyl-CoA [peroxisome] → (9Z,12Z,15Z,18Z,21Z)-tetracosapentaenoyl-CoA [cytosol] | several | - | ABCD1 | -
HMR_3025 | (9Z,12Z,15Z,18Z)-tetracosatetraenoyl-CoA [cytosol] → (9Z,12Z,15Z,18Z)-tetracosatetraenoyl-CoA [peroxisome] | several | - | ABCD1 | -
(reversible) | (9Z,12Z,15Z,18Z)-tetracosatetraenoyl-CoA [peroxisome] → (9Z,12Z,15Z,18Z)-tetracosatetraenoyl-CoA [cytosol] | several | - | ABCD1 | -
HMR_4393 | DHAP [cytosol] → DHAP [peroxisome] | several | - | - | -
(reversible) | DHAP [peroxisome] → DHAP [cytosol] | several | - | - | -
HMR_6928 | spermine [cytosol] → spermine [peroxisome] | several | - | - | -
(reversible) | spermine [peroxisome] → spermine [cytosol] | several | - | - | -
HMR_7590 | acylglycerone-phosphate [cytosol] → acylglycerone-phosphate [peroxisome] | several | - | - | -
(reversible) | acylglycerone-phosphate [peroxisome] → acylglycerone-phosphate [cytosol] | several | - | - | -
HMR_7596 | alkyl-glycerone-3-phosphate [cytosol] → alkyl-glycerone-3-phosphate [peroxisome] | several | - | - | -
(reversible) | alkyl-glycerone-3-phosphate [peroxisome] → alkyl-glycerone-3-phosphate [cytosol] | several | - | - | -
HMR_4274 | deamido-NAD [cytosol] → deamido-NAD [nucleus] | several | - | - | -
(reversible) | deamido-NAD [nucleus] → deamido-NAD [cytosol] | several | - | - | -
HMR_4535 | CMP-N-acetylneuraminate [cytosol] → CMP-N-acetylneuraminate [nucleus] | several | - | SLC35A1 | -
(reversible) | CMP-N-acetylneuraminate [nucleus] → CMP-N-acetylneuraminate [cytosol] | several | - | SLC35A1 | -
HMR_7693 | CMP [Golgi apparatus] + CMP-N-acetylneuraminate [cytosol] → CMP [cytosol] + CMP-N-acetylneuraminate [Golgi apparatus] | several | - | SLC35A1 | -
(reversible) | CMP [cytosol] + CMP-N-acetylneuraminate [Golgi apparatus] → CMP [Golgi apparatus] + CMP-N-acetylneuraminate [cytosol] | several | - | SLC35A1 | -
HMR 6617 | thioredoxin [cytosol] → thioredoxin [nucleus] | several | - | - | -
(reversible) | thioredoxin [nucleus] → thioredoxin [cytosol] | several | - | - | -
HMR_7653 | 5-pp-inspP5 [cytosol] → 5-pp-inspP5 [nucleus] | several | - | - | -
(reversible) | 5-pp-inspP5 [nucleus] → 5-pp-inspP5 [cytosol] | several | - | - | -
HMR_7664 | biocytin [cytosol] → biocytin [nucleus] | several | - | - | -
(reversible) | biocytin [nucleus] → biocytin [cytosol] | several | - | - | -
HMR_8024 | L-lysine [cytosol] → L-lysine [nucleus] | several | - | - | -
(reversible) | L-lysine [nucleus] → L-lysine [cytosol] | several | - | - | -
HMR_8082 | cGMP [cytosol] → cGMP [nucleus] | several | - | - | -
(reversible) | cGMP [nucleus] → cGMP [cytosol] | several | - | - | -
HMR 8084 | cGMP [cytosol] → cGMP [Golgi apparatus] | several | - | - | -
(reversible) | cGMP [Golgi apparatus] → cGMP [cytosol] | several | - | - | -
CGMP Transport (ATP-Dependent) | ATP [cytosol] + cGMP [cytosol] + H2O [cytosol] → ADP [cytosol] + cGMP [extracellular] + H+ [cytosol] + Pi [cytosol] | several | - | ABCC5 or ABCC4 | -
HMR_8639 | DNA [cytosol] → DNA [nucleus] | several | - | - | -
(reversible) | DNA [nucleus] → DNA [cytosol] | several | - | - | -
HMR_8828 | PI pool [cytosol] → PI pool [nucleus] | several | - | - | -
(reversible) | PI pool [nucleus] → PI pool [cytosol] | several | - | - | -
HMR_8840 | 1D-myo-inositol-1,3,4,6-tetrakisphosphate [cytosol] → 1D-myo-inositol-1,3,4,6-tetrakisphosphate [nucleus] | several | - | - | -
(reversible) | 1D-myo-inositol-1,3,4,6-tetrakisphosphate [nucleus] → 1D-myo-inositol-1,3,4,6-tetrakisphosphate [cytosol] | several | - | - | -
HMR_8844 | 1D-myo-inositol-bisdiphosphate-tetrakisphosphate [cytosol] → 1D-myo-inositol-bisdiphosphate-tetrakisphosphate [nucleus] | several | - | - | -
(reversible) | 1D-myo-inositol-bisdiphosphate-tetrakisphosphate [nucleus] → 1D-myo-inositol-bisdiphosphate-tetrakisphosphate [cytosol] | several | - | - | -
HMR_8638 | se-adenosylselenomethionine [cytosol] → se-adenosylselenomethionine [nucleus] | several | - | - | -
(reversible) | se-adenosylselenomethionine [nucleus] → se-adenosylselenomethionine [cytosol] | several | - | - | -
HMR_0802 | globotriaosylceramide [cytosol] → globotriaosylceramide [lysosome] | several | - | - | -
(reversible) | globotriaosylceramide [lysosome] → globotriaosylceramide [cytosol] | several | - | - | -
HMR 0831 | GM1 [cytosol] → GM1 [lysosome] | several | - | - | -
(reversible) | GM1 [lysosome] → GM1 [cytosol] | several | - | - | -
HMR_0929 | PAPS [cytosol] → PAPS [lysosome] | several | - | - | -
(reversible) | PAPS [lysosome] → PAPS [cytosol] | several | - | - | -
HMR_7740 | PAPS [cytosol] → PAPS [Golgi apparatus] | several | - | SLC35B2 | -
(reversible) | PAPS [Golgi apparatus] → PAPS [cytosol] | several | - | SLC35B2 | -
HMR_7196 | H+ [cytosol] + N-acetylneuraminate [cytosol] → H+ [lysosome] + N-acetylneuraminate [lysosome] | several | - | SLC17A5 | -
(reversible) | H+ [lysosome] + N-acetylneuraminate [lysosome] → H+ [cytosol] + N-acetylneuraminate [cytosol] | several | - | SLC17A5 | -
HMR_7570 | hyaluronate [extracellular] → hyaluronate [lysosome] | several | - | - | -
HMR 7715 | UMP [cytosol] → UMP [lysosome] | several | - | - | -
(reversible) | UMP [lysosome] → UMP [cytosol] | several | - | - | -
(reversible) | UDP-galactose [Golgi apparatus] + UMP [cytosol] → UDP-galactose [cytosol] + UMP [Golgi apparatus] | several | - | SLC35A3 or SLC35D2 or SLC35B4 or SLC35D2-HSD17B3 | -
HMR_0918 | UDP-galactose [cytosol] + UMP [Golgi apparatus] → UDP-galactose [Golgi apparatus] + UMP [cytosol] | several | - | SLC35A3 or SLC35D2 or SLC35B4 or SLC35D2-HSD17B3 | -
(reversible) | UDP-xylose [Golgi apparatus] + UMP [cytosol] → UDP-xylose [cytosol] + UMP [Golgi apparatus] | several | - | SLC35B4 | -
HMR_4125 | UDP-xylose [cytosol] + UMP [Golgi apparatus] → UDP-xylose [Golgi apparatus] + UMP [cytosol] | several | - | SLC35B4 | -
(reversible) | UDP-glucuronate [Golgi apparatus] + UMP [cytosol] → UDP-glucuronate [cytosol] + UMP [Golgi apparatus] | several | - | - | -
HMR_7204 | UDP-glucuronate [cytosol] + UMP [Golgi apparatus] → UDP-glucuronate [Golgi apparatus] + UMP [cytosol] | several | - | - | -
(reversible) | UDP-N-acetyl-D-galactosamine [Golgi apparatus] + UMP [cytosol] → UDP-N-acetyl-D-galactosamine [cytosol] + UMP [Golgi apparatus] | several | - | SLC35A2 | -
HMR_7433 | UDP-N-acetyl-D-galactosamine [cytosol] + UMP [Golgi apparatus] → UDP-N-acetyl-D-galactosamine [Golgi apparatus] + UMP [cytosol] | several | - | SLC35A2 | -
(reversible) | UDP-N-acetylglucosamine [Golgi apparatus] + UMP [cytosol] → UDP-N-acetylglucosamine [cytosol] + UMP [Golgi apparatus] | several | - | SLC35D2 or SLC35D2-HSD17B3 | -
HMR_7434 | UDP-N-acetylglucosamine [cytosol] + UMP [Golgi apparatus] → UDP-N-acetylglucosamine [Golgi apparatus] + UMP [cytosol] | several | - | SLC35D2 or SLC35D2-HSD17B3 | -
(reversible) | UDP-glucuronate [endoplasmic reticulum] + UMP [cytosol] → UDP-glucuronate [cytosol] + UMP [endoplasmic reticulum] | several | - | SLC35D1 | -
HMR_4880 | UDP-glucuronate [cytosol] + UMP [endoplasmic reticulum] → UDP-glucuronate [endoplasmic reticulum] + UMP [cytosol] | several | - | SLC35D1 | -
(No1) | UDP-glucuronate [cytosol] + UDP-N-acetylglucosamine [cytosol] + 4027.52 prot_O00219 [extracellular] → hyaluronan biosynthesis, precursor 1 [extracellular] + 2 UDP [cytosol] | several | - | HAS3 | -
(No1) | hyaluronan biosynthesis, precursor 1 [extracellular] + UDP-glucuronate [cytosol] + UDP-N-acetylglucosamine [cytosol] + 4027.52 prot_O00219 [extracellular] → hyaluronate [extracellular] + 2 UDP [cytosol] | several | - | HAS3 | -
HMR_4881 | UDP-N-acetylglucosamine [cytosol] + UMP [endoplasmic reticulum] → UDP-N-acetylglucosamine [endoplasmic reticulum] + UMP [cytosol] | several | - | SLC35D2 or SLC35D2-HSD17B3 | -
HMR 6385 | UDP-galactose [cytosol] + UMP [endoplasmic reticulum] → UDP-galactose [endoplasmic reticulum] + UMP [cytosol] | several | - | SLC35A2 | -
HMR 7724 | dTMP [cytosol] → dTMP [lysosome] | several | - | - | -
(reversible) | dTMP [lysosome] → dTMP [cytosol] | several | - | - | -
HMR 7727 | GMP [cytosol] → GMP [lysosome] | several | - | - | -
(reversible) | GMP [lysosome] → GMP [cytosol] | several | - | - | -
(reversible) | GDP-L-fucose [Golgi apparatus] + GMP [cytosol] → GDP-L-fucose [cytosol] + GMP [Golgi apparatus] | several | - | SLC35C1 | -
HMR_7733 | GDP-L-fucose [cytosol] + GMP [Golgi apparatus] → GDP-L-fucose [Golgi apparatus] + GMP [cytosol] | several | - | SLC35C1 | -
HMR_8208 | sulfatide galactocerebroside [cytosol] → sulfatide galactocerebroside [lysosome] | several | - | - | -
(reversible) | sulfatide galactocerebroside [lysosome] → sulfatide galactocerebroside [cytosol] | several | - | - | -
HMR_8207 | sulfatide galactocerebroside [cytosol] → sulfatide galactocerebroside [Golgi apparatus] | several | - | - | -
(reversible) | sulfatide galactocerebroside [Golgi apparatus] → sulfatide galactocerebroside [cytosol] | several | - | - | -
HMR_8216 | digalactosylceramide [cytosol] → digalactosylceramide [lysosome] | several | - | - | -
(reversible) | digalactosylceramide [lysosome] → digalactosylceramide [cytosol] | several | - | - | -
HMR 8590 | maltotriose [cytosol] → maltotriose [lysosome] | several | - | - | -
(reversible) | maltotriose [lysosome] → maltotriose [cytosol] | several | - | - | -
HMR_8887 | glucuronate [cytosol] + H+ [cytosol] → glucuronate [lysosome] + H+ [lysosome] | several | - | SLC17A5 | -
(reversible) | glucuronate [lysosome] + H+ [lysosome] → glucuronate [cytosol] + H+ [cytosol] | several | - | SLC17A5 | -
HMR_8908 | H+ [cytosol] + L-iduronic acid [cytosol] → H+ [lysosome] + L-iduronic acid [lysosome] | several | - | SLC17A5 | -
(reversible) | H+ [lysosome] + L-iduronic acid [lysosome] → H+ [cytosol] + L-iduronic acid [cytosol] | several | - | SLC17A5 | -
HMR 7198 | L-serine [lysosome] → L-serine [endoplasmic reticulum] | several | - | - | -
(reversible) | L-serine [endoplasmic reticulum] → L-serine [lysosome] | several | - | - | -
(reversible) | L-serine [lysosome] → L-serine [Golgi apparatus] | several | - | - | -
HMR 7432 | L-serine [Golgi apparatus] → L-serine [lysosome] | several | - | - | -
HMR_7284 | L-asparagine [lysosome] → L-asparagine [endoplasmic reticulum] | several | - | - | -
(reversible) | L-asparagine [endoplasmic reticulum] → L-asparagine [lysosome] | several | - | - | -
HMR_0731 | ceramide pool [cytosol] → ceramide pool [Golgi apparatus] | several | - | CERT1 | -
HMR 8086 | cAMP [cytosol] → cAMP [Golgi apparatus] | several | - | - | -
(reversible) | cAMP [Golgi apparatus] → cAMP [cytosol] | several | - | - | -
CAMP Transport (ATP-Dependent) | ATP [cytosol] + cAMP [cytosol] + H2O [cytosol] → ADP [cytosol] + cAMP [extracellular] + H+ [cytosol] + Pi [cytosol] | several | - | ABCC5 or ABCC4 | -
HMR_8145 | LacCer pool [cytosol] → LacCer pool [Golgi apparatus] | several | - | - | -
(reversible) | LacCer pool [Golgi apparatus] → LacCer pool [cytosol] | several | - | - | -
HMR_8205 | D-galactosyl-N-acylsphingosine [cytosol] → D-galactosyl-N-acylsphingosine [Golgi apparatus] | several | - | - | -
(reversible) | D-galactosyl-N-acylsphingosine [Golgi apparatus] → D-galactosyl-N-acylsphingosine [cytosol] | several | - | - | -
HMR_4878 | UDP-glucose [cytosol] → UDP-glucose [endoplasmic reticulum] | several | - | - | -
(reversible) | UDP-glucose [endoplasmic reticulum] → UDP-glucose [cytosol] | several | - | - | -
HMR_6386 | glucose-6-phosphate [cytosol] + Pi [endoplasmic reticulum] → glucose-6-phosphate [endoplasmic reticulum] + Pi [cytosol] | several | - | SLC37A4 | -
(reversible) (No1) | glucose-6-phosphate [endoplasmic reticulum] + 8.3417e-08 prot_P06744 [extracellular] → glucose-6-phosphate [cytosol] | several | - | GPI | -
(No1) | glucose-6-phosphate [cytosol] + 8.3417e-08 prot_P06744 [extracellular] → glucose-6-phosphate [endoplasmic reticulum] | several | - | GPI | -
HMR 6629 | retinol [cytosol] → retinol [endoplasmic reticulum] | several | - | - | -
(reversible) | retinol [endoplasmic reticulum] → retinol [cytosol] | several | - | - | -
HMR_7262 | dolichol [cytosol] → dolichol [endoplasmic reticulum] | several | - | - | -
(reversible) | dolichol [endoplasmic reticulum] → dolichol [cytosol] | several | - | - | -
HMR 7947 | pregnenolone sulfate [cytosol] → pregnenolone sulfate [endoplasmic reticulum] | several | - | - | -
(reversible) | pregnenolone sulfate [endoplasmic reticulum] → pregnenolone sulfate [cytosol] | several | - | - | -
HMR 7949 | cholesterol-sulfate [cytosol] → cholesterol-sulfate [endoplasmic reticulum] | several | - | - | -
(reversible) | cholesterol-sulfate [endoplasmic reticulum] → cholesterol-sulfate [cytosol] | several | - | - | -
HMR_7966 | androsterone-glucuronide [cytosol] → androsterone-glucuronide [endoplasmic reticulum] | several | - | - | -
(reversible) | androsterone-glucuronide [endoplasmic reticulum] → androsterone-glucuronide [cytosol] | several | - | - | -
Glucuronidated Compound Transport | androsterone-glucuronide [cytosol] + ATP [cytosol] + H2O [cytosol] → ADP [cytosol] + androsterone-glucuronide [extracellular] + H+ [cytosol] + Pi [cytosol] | several | 3.2.1.1 | ABCC1 | -
HMR_7981 | etiocholan-3alpha-ol-17-one 3-glucuronide [cytosol] → etiocholan-3alpha-ol-17-one 3-glucuronide [endoplasmic reticulum] | several | - | - | -
(reversible) | etiocholan-3alpha-ol-17-one 3-glucuronide [endoplasmic reticulum] → etiocholan-3alpha-ol-17-one 3-glucuronide [cytosol] | several | - | - | -
Glucuronidated Compound Transport | ATP [cytosol] + etiocholan-3alpha-ol-17-one 3-glucuronide [cytosol] + H2O [cytosol] → ADP [cytosol] + etiocholan-3alpha-ol-17-one 3-glucuronide [extracellular] + H+ [cytosol] + Pi [cytosol] | several | 2.6.1.44 | ABCC1 | -
HMR_7985 | 16-glucuronide-estriol [cytosol] → 16-glucuronide-estriol [endoplasmic reticulum] | several | - | - | -
(reversible) | 16-glucuronide-estriol [endoplasmic reticulum] → 16-glucuronide-estriol [cytosol] | several | - | - | -
Glucuronidated Compound Transport | 16-glucuronide-estriol [cytosol] + ATP [cytosol] + H2O [cytosol] → 16-glucuronide-estriol [extracellular] + ADP [cytosol] + H+ [cytosol] + Pi [cytosol] | several | 2.7.7.14 | ABCC1 | -
HMR_7989 | 5alpha-dihydrotestosterone-glucuronide [cytosol] → 5alpha-dihydrotestosterone-glucuronide [endoplasmic reticulum] | several | - | - | -
(reversible) | 5alpha-dihydrotestosterone-glucuronide [endoplasmic reticulum] → 5alpha-dihydrotestosterone-glucuronide [cytosol] | several | - | - | -
Glucuronidated Compound Transport | 5alpha-dihydrotestosterone-glucuronide [cytosol] + ATP [cytosol] + H2O [cytosol] → 5alpha-dihydrotestosterone-glucuronide [extracellular] + ADP [cytosol] + H+ [cytosol] + Pi [cytosol] | several | - | ABCC1 | -
HMR_8234 | sphingosine-1-phosphate [cytosol] → sphingosine-1-phosphate [endoplasmic reticulum] | several | - | - | -
(reversible) | sphingosine-1-phosphate [endoplasmic reticulum] → sphingosine-1-phosphate [cytosol] | several | - | - | -
Export Mediated by ATP Binding Cassette (ABC) Transporters | ATP [cytosol] + H2O [cytosol] + sphingosine-1-phosphate [cytosol] → ADP [cytosol] + H+ [cytosol] + Pi [cytosol] + sphingosine-1-phosphate [extracellular] | several | 3.6.3.44 | ABCC1 or ABCA1 | -
HMR_8239 | sphinganine-1-phosphate [cytosol] → sphinganine-1-phosphate [endoplasmic reticulum] | several | - | - | -
(reversible) | sphinganine-1-phosphate [endoplasmic reticulum] → sphinganine-1-phosphate [cytosol] | several | - | - | -
HMR_8350 | D-glucurono-6,3-lactone [cytosol] → D-glucurono-6,3-lactone [endoplasmic reticulum] | several | - | - | -
(reversible) | D-glucurono-6,3-lactone [endoplasmic reticulum] → D-glucurono-6,3-lactone [cytosol] | several | - | - | -
HMR_8851 | testosterone glucuronide [cytosol] → testosterone glucuronide [endoplasmic reticulum] | several | - | - | -
(reversible) | testosterone glucuronide [endoplasmic reticulum] → testosterone glucuronide [cytosol] | several | - | - | -
Glucuronidated Compound Transport | ATP [cytosol] + H2O [cytosol] + testosterone glucuronide [cytosol] → ADP [cytosol] + H+ [cytosol] + Pi [cytosol] + testosterone glucuronide [extracellular] | several | 1.8.1.9 | ABCC1 | -
HMR_8914 | leukotriene A4 [cytosol] → leukotriene A4 [endoplasmic reticulum] | several | - | - | -
(reversible) | leukotriene A4 [endoplasmic reticulum] → leukotriene A4 [cytosol] | several | - | - | -
O-Acetylcarnintine Transport into Mitochondria via Diffusion | O-acetylcarnitine [cytosol] → O-acetylcarnitine [mitochondria] | several | 3.1.3.2 | SLC25A20 | -
O-Acetylcarnintine Transport into Mitochondria via Diffusion (reversible) | O-acetylcarnitine [mitochondria] → O-acetylcarnitine [cytosol] | several | 3.1.3.2 | SLC25A20 | -
Transport of O-Acetylcarnitine | Na+ [cytosol] + O-acetylcarnitine [cytosol] → Na+ [extracellular] + O-acetylcarnitine [extracellular] | several | - | SLC22A5 | -
Transport of O-Acetylcarnitine (reversible) | Na+ [extracellular] + O-acetylcarnitine [extracellular] → Na+ [cytosol] + O-acetylcarnitine [cytosol] | several | - | SLC22A5 | -
Transport of Acetylcarnitine from Peroxisomes to Cytosol (reversible) | O-acetylcarnitine [cytosol] → O-acetylcarnitine [peroxisome] | several | - | SLC25A20 | -
Transport of Acetylcarnitine from Peroxisomes to Cytosol | O-acetylcarnitine [peroxisome] → O-acetylcarnitine [cytosol] | several | - | SLC25A20 | -
Bilirubin Monoglucuronide Transport Mdr | ATP [cytosol] + bilirubin-monoglucuronoside [cytosol] + H2O [cytosol] → ADP [cytosol] + bilirubin-monoglucuronoside [extracellular] + H+ [cytosol] + Pi [cytosol] | several | - | ABCC1 | -
Glucuronidated Compound Transport | bilirubin-monoglucuronoside [cytosol] → bilirubin-monoglucuronoside [endoplasmic reticulum] | several | - | - | -
Glucuronidated Compound Transport (reversible) | bilirubin-monoglucuronoside [endoplasmic reticulum] → bilirubin-monoglucuronoside [cytosol] | several | - | - | -
Carnitine Transport Peroxisome to Mitochondria | 4,8-dimethylnonanoylcarnitine [peroxisome] → 4,8-dimethylnonanoylcarnitine [mitochondria] | several | - | - | -
Carnitine Transport Peroxisome to Mitochondria (reversible) | 4,8-dimethylnonanoylcarnitine [mitochondria] → 4,8-dimethylnonanoylcarnitine [peroxisome] | several | - | - | -
Transport of Dimethylnonanoylcarnitine from Peroxisomes to Cytosol | 4,8-dimethylnonanoylcarnitine [peroxisome] → 4,8-dimethylnonanoylcarnitine [cytosol] | several | - | SLC25A20 | -
Transport of Dimethylnonanoylcarnitine from Peroxisomes to Cytosol (reversible) | 4,8-dimethylnonanoylcarnitine [cytosol] → 4,8-dimethylnonanoylcarnitine [peroxisome] | several | - | SLC25A20 | -
Bile Acid Intracellular Transport | glycochenodeoxycholate [extracellular] → glycochenodeoxycholate [cytosol] | several | 1.14.19.1 | - | -
Bile Acid Intracellular Transport (reversible) | glycochenodeoxycholate [cytosol] → glycochenodeoxycholate [extracellular] | several | 1.14.19.1 | - | -
Lipid, Flip-Flop Intracellular Transport | farnesyl-PP [peroxisome] → farnesyl-PP [endoplasmic reticulum] | several | 6.3.2.17 | - | -
Lipid, Flip-Flop Intracellular Transport (reversible) | farnesyl-PP [endoplasmic reticulum] → farnesyl-PP [peroxisome] | several | 6.3.2.17 | - | -
Bile Acid Intracellular Transport | glycocholate [extracellular] → glycocholate [cytosol] | several | 2.4.1.88 | - | -
Bile Acid Intracellular Transport (reversible) | glycocholate [cytosol] → glycocholate [extracellular] | several | 2.4.1.88 | - | -
Fatty Acid Transport via Diffusion | Phytanate [extracellular] → Phytanate [cytosol] | several | 1.14.99.1 | - | -
Fatty Acid Transport via Diffusion (reversible) | Phytanate [cytosol] → Phytanate [extracellular] | several | 1.14.99.1 | - | -
Transport of Pristanal, Peroxisomal | 2(S)-pristanal [peroxisome] → 2(S)-pristanal [cytosol] | several | - | - | -
Transport of Pristanal, Peroxisomal (reversible) | 2(S)-pristanal [cytosol] → 2(S)-pristanal [peroxisome] | several | - | - | -
Rtotal2 Transport | R Total 2 Position [extracellular] → R Total 2 Position [cytosol] | several | 1.7.14.1 | - | -
Rtotal2 Transport (reversible) | R Total 2 Position [cytosol] → R Total 2 Position [extracellular] | several | 1.7.14.1 | - | -
Uptake of Rtotal2  (No1) | ATP [cytosol] + CoA [cytosol] + R Total 2 Position [extracellular] + 4.6296e-05 prot_Q6P1M0 [extracellular] → AMP [cytosol] + PPi [cytosol] + R Total 2 Coenzyme A [cytosol] | several | - | SLC27A4 | -
Rtotal Transport | R Total [extracellular] → R Total [cytosol] | several | - | - | -
Rtotal Transport (reversible) | R Total [cytosol] → R Total [extracellular] | several | - | - | -
Uptake of Rtotal  (No1) | ATP [cytosol] + CoA [cytosol] + R Total [extracellular] + 4.6296e-05 prot_Q6P1M0 [extracellular] → AMP [cytosol] + PPi [cytosol] + R Total Coenzyme A [cytosol] | several | - | SLC27A4 | -
Ser/Thr Transport (from Golgi to Lysosome) | Protein-Linked Serine Or Threonine Residue (O-Glycosylation Site) [Golgi apparatus] → Protein-Linked Serine Or Threonine Residue (O-Glycosylation Site) [lysosome] | several | - | - | -
Ser/Thr Transport (from Golgi to Lysosome) (reversible) | Protein-Linked Serine Or Threonine Residue (O-Glycosylation Site) [lysosome] → Protein-Linked Serine Or Threonine Residue (O-Glycosylation Site) [Golgi apparatus] | several | - | - | -
Bile Acid Intracellular Transport | taurochenodeoxycholate [extracellular] → taurochenodeoxycholate [cytosol] | several | 4.2.1.17 | - | -
Bile Acid Intracellular Transport (reversible) | taurochenodeoxycholate [cytosol] → taurochenodeoxycholate [extracellular] | several | 4.2.1.17 | - | -
24 Trihydroxy Cholesterol Transport | cholest-5-ene-3beta,7alpha,24(S)-triol [cytosol] → cholest-5-ene-3beta,7alpha,24(S)-triol [extracellular] | several | 6.2.1.7 | - | -
24 Trihydroxy Cholesterol Transport (reversible) | cholest-5-ene-3beta,7alpha,24(S)-triol [extracellular] → cholest-5-ene-3beta,7alpha,24(S)-triol [cytosol] | several | 6.2.1.7 | - | -
27 Trihydroxy Cholesterol Transport | cholest-5-ene-3beta,7alpha,27-triol [cytosol] → cholest-5-ene-3beta,7alpha,27-triol [extracellular] | several | - | - | -
27 Trihydroxy Cholesterol Transport (reversible) | cholest-5-ene-3beta,7alpha,27-triol [extracellular] → cholest-5-ene-3beta,7alpha,27-triol [cytosol] | several | - | - | -
ATP-Binding Cassette (ABC) Tcdb:3.A.1.211.1 | ATP [cytosol] + decanoic acid [cytosol] + H2O [cytosol] → ADP [cytosol] + decanoic acid [extracellular] + H+ [cytosol] + Pi [cytosol] | several | 1.3.1.27 | ABCA1 | -
(arm) | decanoic acid → pmet_HMR_0179 | extracellular | - | SLC27A1 or SLC27A3 or FABP5 or SLC27A4 | -
(No1) | 4.6296e-05 prot_Q6PCB7 [extracellular] + pmet_HMR_0179 [extracellular] → decanoic acid [cytosol] | several | - | SLC27A1 | -
(reversible) (arm) | decanoic acid → pmet_HMR_0179_REV | cytosol | - | SLC27A1 or SLC27A3 or FABP5 or SLC27A4 | -
(reversible) (No1) | 4.6296e-05 prot_Q6PCB7 [extracellular] + pmet_HMR_0179_REV [cytosol] → decanoic acid [extracellular] | several | - | SLC27A1 | -
(reversible) (No2) | 4.6296e-05 prot_Q5K4L6 [extracellular] + pmet_HMR_0179_REV [cytosol] → decanoic acid [extracellular] | several | - | SLC27A3 | -
(reversible) (No3) | 4.6296e-05 prot_Q01469 [extracellular] + pmet_HMR_0179_REV [cytosol] → decanoic acid [extracellular] | several | - | FABP5 | -
(reversible) (No4) | 4.6296e-05 prot_Q6P1M0 [extracellular] + pmet_HMR_0179_REV [cytosol] → decanoic acid [extracellular] | several | - | SLC27A4 | -
(No2) | 4.6296e-05 prot_Q5K4L6 [extracellular] + pmet_HMR_0179 [extracellular] → decanoic acid [cytosol] | several | - | SLC27A3 | -
(No3) | 4.6296e-05 prot_Q01469 [extracellular] + pmet_HMR_0179 [extracellular] → decanoic acid [cytosol] | several | - | FABP5 | -
(No4) | 4.6296e-05 prot_Q6P1M0 [extracellular] + pmet_HMR_0179 [extracellular] → decanoic acid [cytosol] | several | - | SLC27A4 | -
ATP-Binding Cassette (ABC) Tcdb:3.A.1.208.15 | ATP [cytosol] + H2O [cytosol] + S-glutathionyl-2-4-dinitrobenzene [cytosol] → ADP [cytosol] + H+ [cytosol] + Pi [cytosol] + S-glutathionyl-2-4-dinitrobenzene [extracellular] | several | 2.3.1.86 | ABCC5 | -
ATP-Binding Cassette (ABC) Tcdb:3.A.1.208.15 | ATP [cytosol] + H2O [cytosol] + S-glutathionyl-ethacrynic acid [cytosol] → ADP [cytosol] + H+ [cytosol] + Pi [cytosol] + S-glutathionyl-ethacrynic acid [extracellular] | several | 2.3.1.86 | ABCC5 | -
ATP-Binding Cassette (ABC) Tcdb:3.A.1.203.1 | 3alpha,7alpha,12alpha-trihydroxy-5beta-cholestanate [cytosol] + ATP [cytosol] + H2O [cytosol] → 3alpha,7alpha,12alpha-trihydroxy-5beta-cholestanate [peroxisome] + ADP [cytosol] + H+ [cytosol] + Pi [cytosol] | several | - | ABCD3 | -
Transport of Phytanoylcoa from Cytosol to Peroxisomes. | ATP [cytosol] + H2O [cytosol] + phytanoyl-CoA [cytosol] → ADP [cytosol] + H+ [cytosol] + phytanoyl-CoA [peroxisome] + Pi [cytosol] | several | - | ABCD3 | -
(reversible) (No1) | phytanoyl-CoA [peroxisome] + 1.4172e-07 prot_P22307 [extracellular] → phytanoyl-CoA [cytosol] | several | - | SCP2 | -
(No1) | phytanoyl-CoA [cytosol] + 1.4172e-07 prot_P22307 [extracellular] → phytanoyl-CoA [peroxisome] | several | - | SCP2 | -
Transport of Dimethylglycine | dimethylglycine [extracellular] → dimethylglycine [cytosol] | several | - | - | -
Transport of Dimethylglycine (reversible) | dimethylglycine [cytosol] → dimethylglycine [extracellular] | several | - | - | -
Transport of Hippurate (Benzoylglycine), Extracellular | hippurate [cytosol] → hippurate [extracellular] | several | - | - | -
Transport of Hippurate (Benzoylglycine), Extracellular (reversible) | hippurate [extracellular] → hippurate [cytosol] | several | - | - | -
Transport of 13(S)-HPODE, Diffusion | 13(S)-HPODE [cytosol] → 13(S)-HPODE [extracellular] | several | - | - | -
Transport of 13(S)-HPODE, Diffusion (reversible) | 13(S)-HPODE [extracellular] → 13(S)-HPODE [cytosol] | several | - | - | -
Transport of Erythro-5-Hydroxy-L-Lysinium, Diffusion | L-hydroxylysine [cytosol] → L-hydroxylysine [extracellular] | several | - | - | -
Transport of Erythro-5-Hydroxy-L-Lysinium, Diffusion (reversible) | L-hydroxylysine [extracellular] → L-hydroxylysine [cytosol] | several | - | - | -
Transport of Urocanate | urocanate [cytosol] → urocanate [extracellular] | several | - | - | -
Transport of Urocanate (reversible) | urocanate [extracellular] → urocanate [cytosol] | several | - | - | -
Transport of Trehalose, Reversible | trehalose [extracellular] → trehalose [cytosol] | several | - | - | -
Transport of Trehalose, Reversible (reversible) | trehalose [cytosol] → trehalose [extracellular] | several | - | - | -
Transport of 1-Gamma-Linolenoyl-Cholesterol, Cholesterol-Ester (18:3, Delta 6, 9, 12) | 1-Gamma-Linolenoyl-Cholesterol, Cholesterol-Ester (18:3, Delta 6, 9, 12) [extracellular] → 1-Gamma-Linolenoyl-Cholesterol, Cholesterol-Ester (18:3, Delta 6, 9, 12) [cytosol] | several | - | - | -
Intracellular Transport of 1-Gamma-Linolenoyl-Cholesterol, Cholesterol-Ester (18:3, Delta 6, 9, 12) | 1-Gamma-Linolenoyl-Cholesterol, Cholesterol-Ester (18:3, Delta 6, 9, 12) [cytosol] → 1-Gamma-Linolenoyl-Cholesterol, Cholesterol-Ester (18:3, Delta 6, 9, 12) [lysosome] | several | - | - | -
Intracellular Transport of 1-Gamma-Linolenoyl-Cholesterol, Cholesterol-Ester (18:3, Delta 6, 9, 12) (reversible) | 1-Gamma-Linolenoyl-Cholesterol, Cholesterol-Ester (18:3, Delta 6, 9, 12) [lysosome] → 1-Gamma-Linolenoyl-Cholesterol, Cholesterol-Ester (18:3, Delta 6, 9, 12) [cytosol] | several | - | - | -
Transport of 1-Gamma-Linolenoyl-Cholesterol, Cholesterol-Ester (18:3, Delta 6, 9, 12) (reversible) | 1-Gamma-Linolenoyl-Cholesterol, Cholesterol-Ester (18:3, Delta 6, 9, 12) [cytosol] → 1-Gamma-Linolenoyl-Cholesterol, Cholesterol-Ester (18:3, Delta 6, 9, 12) [extracellular] | several | - | - | -
Transport of 1-Gamma-Linolenoyl-Cholesterol, Cholesterol-Ester (18:2, Delta 9, 12) | 1-Linoleoyl-Cholesterol, Cholesterol-Ester (18:2, Delta 9, 12) [extracellular] → 1-Linoleoyl-Cholesterol, Cholesterol-Ester (18:2, Delta 9, 12) [cytosol] | several | - | - | -
Intracellular Transport of 1-Linoleoyl-Cholesterol, Cholesterol-Ester (18:2, Delta 9, 12) | 1-Linoleoyl-Cholesterol, Cholesterol-Ester (18:2, Delta 9, 12) [cytosol] → 1-Linoleoyl-Cholesterol, Cholesterol-Ester (18:2, Delta 9, 12) [lysosome] | several | - | - | -
Intracellular Transport of 1-Linoleoyl-Cholesterol, Cholesterol-Ester (18:2, Delta 9, 12) (reversible) | 1-Linoleoyl-Cholesterol, Cholesterol-Ester (18:2, Delta 9, 12) [lysosome] → 1-Linoleoyl-Cholesterol, Cholesterol-Ester (18:2, Delta 9, 12) [cytosol] | several | - | - | -
Transport of 1-Gamma-Linolenoyl-Cholesterol, Cholesterol-Ester (18:2, Delta 9, 12) (reversible) | 1-Linoleoyl-Cholesterol, Cholesterol-Ester (18:2, Delta 9, 12) [cytosol] → 1-Linoleoyl-Cholesterol, Cholesterol-Ester (18:2, Delta 9, 12) [extracellular] | several | - | - | -
Transport of 1-Vaccenoyl-Cholesterol, Cholesterol-Ester (18:1, Delta 11) | 1-Vaccenoyl-Cholesterol, Cholesterol-Ester (18:1, Delta 11) [extracellular] → 1-Vaccenoyl-Cholesterol, Cholesterol-Ester (18:1, Delta 11) [cytosol] | several | - | - | -
Intracellular Transport of 1-Vaccenoyl-Cholesterol, Cholesterol-Ester (18:1, Delta 11) | 1-Vaccenoyl-Cholesterol, Cholesterol-Ester (18:1, Delta 11) [cytosol] → 1-Vaccenoyl-Cholesterol, Cholesterol-Ester (18:1, Delta 11) [lysosome] | several | - | - | -
Intracellular Transport of 1-Vaccenoyl-Cholesterol, Cholesterol-Ester (18:1, Delta 11) (reversible) | 1-Vaccenoyl-Cholesterol, Cholesterol-Ester (18:1, Delta 11) [lysosome] → 1-Vaccenoyl-Cholesterol, Cholesterol-Ester (18:1, Delta 11) [cytosol] | several | - | - | -
Transport of 1-Vaccenoyl-Cholesterol, Cholesterol-Ester (18:1, Delta 11) (reversible) | 1-Vaccenoyl-Cholesterol, Cholesterol-Ester (18:1, Delta 11) [cytosol] → 1-Vaccenoyl-Cholesterol, Cholesterol-Ester (18:1, Delta 11) [extracellular] | several | - | - | -
Transport of 1-Timnodnoyl-Cholesterol, Cholesterol-Ester (20:5, Delta 5, 8, 11, 14, 17) | 1-Timnodnoyl-Cholesterol, Cholesterol-Ester (20:5, Delta 5,8,11,14,17) [extracellular] → 1-Timnodnoyl-Cholesterol, Cholesterol-Ester (20:5, Delta 5,8,11,14,17) [cytosol] | several | - | - | -
Intracellular Transport of 1-Timnodnoyl-Cholesterol, Cholesterol-Ester (20:5, Delta 5, 8, 11, 14, 17) | 1-Timnodnoyl-Cholesterol, Cholesterol-Ester (20:5, Delta 5,8,11,14,17) [cytosol] → 1-Timnodnoyl-Cholesterol, Cholesterol-Ester (20:5, Delta 5,8,11,14,17) [lysosome] | several | - | - | -
Intracellular Transport of 1-Timnodnoyl-Cholesterol, Cholesterol-Ester (20:5, Delta 5, 8, 11, 14, 17) (reversible) | 1-Timnodnoyl-Cholesterol, Cholesterol-Ester (20:5, Delta 5,8,11,14,17) [lysosome] → 1-Timnodnoyl-Cholesterol, Cholesterol-Ester (20:5, Delta 5,8,11,14,17) [cytosol] | several | - | - | -
Transport of 1-Timnodnoyl-Cholesterol, Cholesterol-Ester (20:5, Delta 5, 8, 11, 14, 17) (reversible) | 1-Timnodnoyl-Cholesterol, Cholesterol-Ester (20:5, Delta 5,8,11,14,17) [cytosol] → 1-Timnodnoyl-Cholesterol, Cholesterol-Ester (20:5, Delta 5,8,11,14,17) [extracellular] | several | - | - | -
Transport of Cholesteryl Arachidonate, Cholesterol-Ester (20:4, Delta 5, 8, 11, 14) | Cholesteryl Arachidonate, Cholesterol-Ester (20:4, Delta 5,8,11,14) [extracellular] → Cholesteryl Arachidonate, Cholesterol-Ester (20:4, Delta 5,8,11,14) [cytosol] | several | - | - | -
Intracellular Transport of Cholesteryl Arachidonate, Cholesterol-Ester (20:4, Delta 5, 8, 11, 14) | Cholesteryl Arachidonate, Cholesterol-Ester (20:4, Delta 5,8,11,14) [cytosol] → Cholesteryl Arachidonate, Cholesterol-Ester (20:4, Delta 5,8,11,14) [lysosome] | several | - | - | -
Intracellular Transport of Cholesteryl Arachidonate, Cholesterol-Ester (20:4, Delta 5, 8, 11, 14) (reversible) | Cholesteryl Arachidonate, Cholesterol-Ester (20:4, Delta 5,8,11,14) [lysosome] → Cholesteryl Arachidonate, Cholesterol-Ester (20:4, Delta 5,8,11,14) [cytosol] | several | - | - | -
Transport of Cholesteryl Arachidonate, Cholesterol-Ester (20:4, Delta 5, 8, 11, 14) (reversible) | Cholesteryl Arachidonate, Cholesterol-Ester (20:4, Delta 5,8,11,14) [cytosol] → Cholesteryl Arachidonate, Cholesterol-Ester (20:4, Delta 5,8,11,14) [extracellular] | several | - | - | -
Transport of Cholesteryl Docosahexanoate, Cholesterol-Ester (22:6, Delta 4, 7, 10, 13, 16, 19) | Cholesteryl Docosahexanoate, Cholesterol-Ester (22:6, Delta 4,7,10,13,16,19) [extracellular] → Cholesteryl Docosahexanoate, Cholesterol-Ester (22:6, Delta 4,7,10,13,16,19) [cytosol] | several | - | - | -
Intracellular Transport of Cholesteryl Docosahexanoate, Cholesterol-Ester (22:6, Delta 4, 7, 10, 13, 16, 19) | Cholesteryl Docosahexanoate, Cholesterol-Ester (22:6, Delta 4,7,10,13,16,19) [cytosol] → Cholesteryl Docosahexanoate, Cholesterol-Ester (22:6, Delta 4,7,10,13,16,19) [lysosome] | several | - | - | -
Intracellular Transport of Cholesteryl Docosahexanoate, Cholesterol-Ester (22:6, Delta 4, 7, 10, 13, 16, 19) (reversible) | Cholesteryl Docosahexanoate, Cholesterol-Ester (22:6, Delta 4,7,10,13,16,19) [lysosome] → Cholesteryl Docosahexanoate, Cholesterol-Ester (22:6, Delta 4,7,10,13,16,19) [cytosol] | several | - | - | -
Transport of Cholesteryl Docosahexanoate, Cholesterol-Ester (22:6, Delta 4, 7, 10, 13, 16, 19) (reversible) | Cholesteryl Docosahexanoate, Cholesterol-Ester (22:6, Delta 4,7,10,13,16,19) [cytosol] → Cholesteryl Docosahexanoate, Cholesterol-Ester (22:6, Delta 4,7,10,13,16,19) [extracellular] | several | - | - | -
Transport of Dodecanedioyl Carnitine | Dodecanedioyl Carnitine [extracellular] → Dodecanedioyl Carnitine [cytosol] | several | - | - | -
Transport of Dodecanedioyl Carnitine (reversible) | Dodecanedioyl Carnitine [cytosol] → Dodecanedioyl Carnitine [extracellular] | several | - | - | -
Transport of Hexadecanedioic Acid Mono-L-Carnitine Ester | Hexadecanedioic Acid Mono-L-Carnitine Ester [extracellular] → Hexadecanedioic Acid Mono-L-Carnitine Ester [cytosol] | several | - | - | -
Transport of Hexadecanedioic Acid Mono-L-Carnitine Ester (reversible) | Hexadecanedioic Acid Mono-L-Carnitine Ester [cytosol] → Hexadecanedioic Acid Mono-L-Carnitine Ester [extracellular] | several | - | - | -
Transport of Adipoyl Carnitine | Adipoyl Carnitine [extracellular] → Adipoyl Carnitine [cytosol] | several | - | - | -
Transport of Adipoyl Carnitine (reversible) | Adipoyl Carnitine [cytosol] → Adipoyl Carnitine [extracellular] | several | - | - | -
Transport of Suberyl Carnitine | Suberyl Carnitine [extracellular] → Suberyl Carnitine [cytosol] | several | - | - | -
Transport of Suberyl Carnitine (reversible) | Suberyl Carnitine [cytosol] → Suberyl Carnitine [extracellular] | several | - | - | -
Transport of 3Alpha, 7Alpha, 12Alpha-Trihydroxy-5Beta-Cholestanoate, Sodium Symport | 3alpha,7alpha,12alpha-trihydroxy-5beta-cholestanate [cytosol] + Na+ [cytosol] → Na+ [extracellular] + 3alpha,7alpha,12alpha-trihydroxy-5beta-cholestanate [extracellular] | several | - | SLC10A1 | -
Transport of 3Alpha, 7Alpha, 12Alpha-Trihydroxy-5Beta-Cholestanoate, Sodium Symport (reversible) | Na+ [extracellular] + 3alpha,7alpha,12alpha-trihydroxy-5beta-cholestanate [extracellular] → 3alpha,7alpha,12alpha-trihydroxy-5beta-cholestanate [cytosol] + Na+ [cytosol] | several | - | SLC10A1 | -
(No1) | 3alpha,7alpha,12alpha-trihydroxy-5beta-cholestanate [cytosol] + 0.00017815 prot_Q9Y2P5 [extracellular] → 3alpha,7alpha,12alpha-trihydroxy-5beta-cholestanate [endoplasmic reticulum] | several | - | SLC27A5 | -
(reversible) (No1) | 3alpha,7alpha,12alpha-trihydroxy-5beta-cholestanate [endoplasmic reticulum] + 0.00017815 prot_Q9Y2P5 [extracellular] → 3alpha,7alpha,12alpha-trihydroxy-5beta-cholestanate [cytosol] | several | - | SLC27A5 | -
(No1) | 3alpha,7alpha,12alpha-trihydroxy-5beta-cholestanate [cytosol] + 0.00017815 prot_Q9Y2P5 [extracellular] → 3alpha,7alpha,12alpha-trihydroxy-5beta-cholestanate [mitochondria] | several | - | SLC27A5 | -
(reversible) (No1) | 3alpha,7alpha,12alpha-trihydroxy-5beta-cholestanate [mitochondria] + 0.00017815 prot_Q9Y2P5 [extracellular] → 3alpha,7alpha,12alpha-trihydroxy-5beta-cholestanate [cytosol] | several | - | SLC27A5 | -
Transport of Phenylpyruvate via Proton Symport | H+ [extracellular] + phenylpyruvate [extracellular] → H+ [cytosol] + phenylpyruvate [cytosol] | several | - | SLC16A7 or SLC16A3 or SLC16A1 | -
Transport of Phenylpyruvate via Proton Symport (reversible) | H+ [cytosol] + phenylpyruvate [cytosol] → H+ [extracellular] + phenylpyruvate [extracellular] | several | - | SLC16A7 or SLC16A3 or SLC16A1 | -
Transport of Phenylpyruvate via Proton Symport, Mitochondrial (reversible) | H+ [cytosol] + phenylpyruvate [cytosol] → H+ [mitochondria] + phenylpyruvate [mitochondria] | several | - | MPC1 and MPC2 | -
Transport of Phenylpyruvate via Proton Symport, Mitochondrial | H+ [mitochondria] + phenylpyruvate [mitochondria] → H+ [cytosol] + phenylpyruvate [cytosol] | several | - | MPC1 and MPC2 | -
Transport of 2-Linoleoylglycerophosphocholine, Vescicular | 2-Linoleoylglycerophosphocholine [extracellular] → 2-Linoleoylglycerophosphocholine [cytosol] | several | - | - | -
Transport of 2-Linoleoylglycerophosphocholine (arm) | ATP + H2O + 2-Linoleoylglycerophosphocholine → pmet_PCHOL2LINL_HSABCt | cytosol | - | ATP8B1 or ATP8B2 or ABCA1 | -
Transport of 2-Linoleoylglycerophosphocholine (No1) | 2.1786e-06 prot_O43520 [extracellular] + pmet_PCHOL2LINL_HSABCt [cytosol] → ADP [cytosol] + H+ [cytosol] + Pi [cytosol] + 2-Linoleoylglycerophosphocholine [extracellular] | several | - | ATP8B1 | -
Transport of 2-Linoleoylglycerophosphocholine (No2) | 2.1786e-06 prot_P98198 [extracellular] + pmet_PCHOL2LINL_HSABCt [cytosol] → ADP [cytosol] + H+ [cytosol] + Pi [cytosol] + 2-Linoleoylglycerophosphocholine [extracellular] | several | - | ATP8B2 | -
Transport of 2-Linoleoylglycerophosphocholine (No3) | 2.1786e-06 prot_O95477 [extracellular] + pmet_PCHOL2LINL_HSABCt [cytosol] → ADP [cytosol] + H+ [cytosol] + Pi [cytosol] + 2-Linoleoylglycerophosphocholine [extracellular] | several | - | ABCA1 | -
Transport of 2-Oleoylglycerophosphocholine, Vescicular | 2-Oleoylglycerophosphocholine [extracellular] → 2-Oleoylglycerophosphocholine [cytosol] | several | - | - | -

Subsystem: Transport reactions